Organism: Escherichia coli
Category: Metabolic

## Summary
Phospholipids are membrane components in E. coli. The major phospholipids of E. coli are phosphatidylethanolamine, phosphatidylglycerol and cardiolipin. All phospholipids contain sn-glycerol-3-phosphate esterified with fatty acids at the sn-1 and sn-2 positions. The reaction starts from a glycerone phosphate (dihydroxyacetone phosphate) produced in glycolysis. The glycerone phosphate is transformed to a sn-glycerol 3-phosphate (glycerol 3 phosphate) by NADPH driven glycerol-3-phosphate dehydrogenase. Sn-glycerol 3-phosphate is transformed to a 1-acyl-sn-glycerol 3-phosphate(1-oleyl-2-lyso-phosphatidate , 1-palmitoylglycerol 3-phosphate , 1-stearoyl-sn-glycerol 3-phosphate). This can be achieve by a sn-glycerol-3-phosphate 1-0-acyltransferase that interacts either with a long-chain acyl-CoA or with an acyl-[acp]. The 1-acyl-sn-glycerol 3-phosphate is transformed into a 1,2-diacyl-sn-glycerol 3-phosphate through a 1-acylglycerol-3-phosphate O-acyltransferase. This compound is then converted into a CPD-diacylglycerol through a CTP (phosphatidate cytididyltransferase. CPD-diacylglycerol can be transformed either to a L-1-phosphatidylserine or a L-1-phosphatidylglycerol-phosphate through a phosphatidylserine synthase or a phosphatidylglycerophosphate synthase respectively. The L-1-phosphatidylserine transforms into L-1-phosphatidylethanolamine through a phosphatidylserine decarboxylase, o the other hand L-1-phosphatidylglycerol-phosphate gets transformed into a L-1-phosphatidyl-glycerol through a phosphatidylglycerophosphatase. These 2 products combines produce a cardiolipin and a ethanolamine. The L-1 phosphatidyl-glycerol can also interact with cardiolipin synthase resulting in a glycerol and a cardiolipin.

## References
PMID 26443744

Pathway: Phospholipid Biosynthesis CL(10:0/15:1(9Z)/18:1(11Z)/29:0) (PW756699)